pyruvate fermentation to ethanol II in an organism or community that the file does not name
Subsystem of ecoli_k12_genome (kshitijtandon/fisabio-gapseq-workshop), a genome-scale metabolic model of an organism or community that the file does not name. It holds 18 reactions and 10 genes.

1. pyruvate:thiamin diphosphate acetaldehydetransferase (decarboxylating) (rxn00011_c0), EC 1.2.4.1
   H+ + Pyruvate + TPP -> CO2 + 2-Hydroxyethyl-ThPP  (cytosol)
   Genes: NP_414620.1 and (NP_415040.1 or NP_415392.1 or NP_418127.1 or YP_025294.2)
   KEGG R00014; MetaNetX MNXR102428

2. Ethanol:NAD+ oxidoreductase (rxn00543_c0), EC 1.1.1.1
   NAD + Ethanol <-> H+ + NADH + Acetaldehyde  (cytosol)
   Genes: NP_415757.1
   KEGG R00754; MetaNetX MNXR95725

3. Glycerol:NAD+ oxidoreductase (rxn00763_c0), EC 1.1.1.1
   NAD + Glycerol <-> H+ + NADH + D-Glyceraldehyde  (cytosol)
   Genes: NP_415757.1 or NP_417485.4
   KEGG R01036; MetaNetX MNXR95709

4. Retinol:NAD+ oxidoreductase (rxn01530_c0), EC 1.1.1.1
   NAD + Retinol <-> H+ + NADH + Retinal  (cytosol)
   Genes: NP_415757.1
   KEGG R02124; MetaNetX MNXR103439

5. Propane-1,3-diol:NAD+ 1-oxidoreductase (rxn01710_c0), EC 1.1.1.1
   H+ + NADH + Propanal <-> NAD + Optal  (cytosol)
   Genes: NP_415757.1 or NP_416948.4 or NP_417279.2 or YP_026233.1
   KEGG R02377; MetaNetX MNXR95727

6. Phenylethylalcohol:NAD+ oxidoreductase (rxn01902_c0), EC 1.1.1.1
   NAD + 2-phenylethanol <-> H+ + NADH + alpha-Tolualdehyde  (cytosol)
   Genes: NP_415757.1
   KEGG R02611; MetaNetX MNXR95722

7. 4-Hydroxyphenylethanol:NAD+ oxidoreductase (rxn02996_c0), EC 1.1.1.1
   NAD + Tyrosol <-> H+ + NADH + 4-Hydroxyphenylacetaldehyde  (cytosol)
   Genes: NP_415757.1
   KEGG R04304; MetaNetX MNXR108795

8. rxn03282 (rxn03282_c0), EC 1.1.1.1
   NAD + 5beta-Cholestane-3alpha,7alpha,26-triol <-> H+ + NADH + 3alpha,7alpha-Dihydroxy-5beta-cholestan-26-al  (cytosol)
   Genes: NP_415757.1
   KEGG R04805; MetaNetX MNXR109129

9. 3,4-Dihydroxyphenylethyleneglycol:NAD+ oxidoreductase (rxn03333_c0), EC 1.1.1.1
   NAD + 3,4-Dihydroxyphenylethyleneglycol <-> H+ + NADH + 3,4-Dihydroxymandelaldehyde  (cytosol)
   Genes: NP_415757.1
   KEGG R04880; MetaNetX MNXR94833

10. 3-Methylbutanol:NAD(P) oxidoreductase (rxn03955_c0), EC 1.1.1.1
   NAD + Isoamyl alcohol <-> H+ + NADH + 3-Methylbutanal  (cytosol)
   Genes: NP_415757.1
   MetaNetX MNXR95720

11. 1-hydroxymethylnaphthalene:NAD+ oxidoreductase (rxn04726_c0), EC 1.1.1.1
   NAD + 1-Naphthalenemethanol <-> H+ + NADH + 1-Naphthaldehyde  (cytosol)
   Genes: NP_415757.1
   KEGG R06917; MetaNetX MNXR110642

12. (2-naphthyl)methanol:NAD+ oxidoreductase (rxn04736_c0), EC 1.1.1.1
   NAD + (2-Naphthyl)methanol <-> H+ + NADH + 2-Naphthaldehyde  (cytosol)
   Genes: NP_415757.1
   KEGG R06927; MetaNetX MNXR110652

13. Trichloroethanol:NAD+ oxidoreductase (rxn04908_c0), EC 1.1.1.1
   H+ + NADH + Chloral hydrate -> H2O + NAD + Trichloroethanol  (cytosol)
   Genes: NP_415757.1
   KEGG R07105; MetaNetX MNXR110813

14. alcophosphamide:NAD+ oxidoreductase (rxn11809_c0), EC 1.1.1.1
   H+ + NADH + Aldophosphamide <-> NAD + Alcophosphamide  (cytosol)
   Genes: NP_415757.1
   KEGG R08281; MetaNetX MNXR111836

15. 2-phenyl-1,3-propanediol monocarbamate:NAD+ oxidoreductase (rxn11834_c0), EC 1.1.1.1
   NAD + 2-Phenyl-1,3-propanediol monocarbamate <-> H+ + NADH + 3-Carbamoyl-2-phenylpropionaldehyde  (cytosol)
   Genes: NP_415757.1
   KEGG R08306; MetaNetX MNXR111858

16. 4-hydroxy-5-phenyltetrahydro-1,3-oxazin-2-one:NAD+ oxidoreductase (rxn11838_c0), EC 1.1.1.1
   NAD + 4-Hydroxy-5-phenyltetrahydro-1,3-oxazin-2-one <-> H+ + NADH + 5-Phenyl-1,3-oxazinane-2,4-dione  (cytosol)
   Genes: NP_415757.1
   KEGG R08310; MetaNetX MNXR111862

17. trans-3-Chloro-2-propene-1-ol:NAD+ oxidoreductase (rxn14054_c0), EC 1.1.1.1
   NAD + trans-3-Chloro-2-propene-1-ol <-> H+ + NADH + 3-Chloroallyl aldehyde  (cytosol)
   Genes: NP_415757.1
   KEGG R05233; MetaNetX MNXR109409

18. cis-3-Chloro-2-propene-1-ol:NAD+ oxidoreductase (rxn14089_c0), EC 1.1.1.1
   NAD + cis-3-Chloro-2-propene-1-ol <-> H+ + NADH + cis-3-Chloroallyl aldehyde  (cytosol)
   Genes: NP_415757.1
   KEGG R05234; MetaNetX MNXR109410